Cardiolipin Biosynthesis CL(11:0/12:0/a-13:0/i-22:0) (PW184935)

Organism: Homo sapiens
Category: Metabolic

Summary:
Cardiolipin (CL) is an important component of the inner mitochondrial membrane where it constitutes about 20% of the total lipid composition. It is essential for the optimal function of numerous enzymes that are involved in mitochondrial energy metabolism (Wikipedia). Cardiolipin biosynthesis occurs mainly in the mitochondria, but there also exists an alternative synthesis route for CDP-diacylglycerol that takes place in the endoplasmic reticulum. This second route may supplement this pathway. All membrane-localized enzymes are coloured dark green in the image. First, dihydroxyacetone phosphate (or glycerone phosphate) from glycolysis is used by the cytosolic enzyme glycerol-3-phosphate dehydrogenase [NAD(+)] to synthesize sn-glycerol 3-phosphate. Second, the mitochondrial outer membrane enzyme glycerol-3-phosphate acyltransferase esterifies an acyl-group to the sn-1 position of sn-glycerol 3-phosphate to form 1-acyl-sn-glycerol 3-phosphate (lysophosphatidic acid or LPA). Third, the enzyme 1-acyl-sn-glycerol-3-phosphate acyltransferase converts LPA into phosphatidic acid (PA or 1,2-diacyl-sn-glycerol 3-phosphate) by esterifying an acyl-group to the sn-2 position of the glycerol backbone. PA is then transferred to the inner mitochondrial membrane to continue cardiolipin synthesis. Fourth, magnesium-dependent phosphatidate cytidylyltransferase catalyzes the conversion of PA into CDP-diacylglycerol. Fifth, CDP-diacylglycerol--glycerol-3-phosphate 3-phosphatidyltransferase synthesizes phosphatidylglycerophosphate (PGP). Sixth, phosphatidylglycerophosphatase and protein-tyrosine phosphatase dephosphorylates PGP to form phosphatidylglycerol (PG). Last, cardiolipin synthase catalyzes the synthesis of cardiolipin by transferring a phosphatidyl group from a second CDP-diacylglycerol to PG. It requires a divalent metal cation cofactor.

Reactions among these elements:
1. Dihydroxyacetone phosphate + NADH => Glycerol 3-phosphate + NAD; catalyst: Glycerol-3-phosphate dehydrogenase [NAD(+)], cytoplasmic (GPD1)

Proteins:
Glycerol-3-phosphate dehydrogenase [NAD(+)], cytoplasmic (GPD1, P21695); 1-Acyl-sn-glycerol-3-phosphate acyltransferase epsilon (AGPAT5, Q9NUQ2); Phosphatidate cytidylyltransferase 2 (CDS2, O95674); CDP-diacylglycerol--glycerol-3-phosphate 3-phosphatidyltransferase, mitochondrial (PGS1, Q32NB8); Phosphatidylglycerophosphatase and protein-tyrosine phosphatase 1 (PTPMT1, Q8WUK0); Cardiolipin synthase (CRLS1, Q9UJA2); Glycerol-3-phosphate acyltransferase

Genes in the diagram:
GPAM

Metabolites:
CDP-DG(a-13:0/i-22:0); Coenzyme A; Cytidine monophosphate; Cytidine triphosphate; Dihydroxyacetone phosphate; Glycerol 3-phosphate; Hydrogen Ion; Lauroyl-CoA; NAD; NADH; PG(16:0/16:0); Phosphate; Pyrophosphate; Undecanoyl-CoA; Water

References:
PMID 16678169, PMID 21173190, PMID 22409430, PMID 18238778, PMID 16460752